Pathway: Vitamin B6 metabolism - Campylobacter fetus subsp. fetus 82-40
KEGG pathway cff00750
Organism: Campylobacter fetus subsp. fetus 82-40 (Prokaryotes > Bacteria > Campylobacterota > Campylobacter)
Derived from the reference map by orthology, which does not show that the pathway is active here.
Class: Metabolism > Metabolism of cofactors and vitamins

Pyridoxal phosphate biosynthesis, erythrose-4P => pyridoxal-P (module M00124, partly present):
Step 1: D-Erythrose 4-phosphate <=> 4-Phospho-D-erythronate. Reaction R01825. No gene is listed for this step.
Step 2: 4-Phospho-D-erythronate <=> 2-Oxo-3-hydroxy-4-phosphobutanoate. Reaction R04210. No gene is listed for this step.
Step 3: 2-Oxo-3-hydroxy-4-phosphobutanoate <=> O-Phospho-4-hydroxy-L-threonine. O-Phospho-4-hydroxy-L-threonine + 2-Oxoglutarate <=> 2-Oxo-3-hydroxy-4-phosphobutanoate + L-Glutamate (R05085, EC 2.6.1.52). Catalysed by phosphoserine aminotransferase: serC (CFF8240_0254).
Step 4: O-Phospho-4-hydroxy-L-threonine => 2-Amino-3-oxo-4-phosphonooxybutyrate. O-Phospho-4-hydroxy-L-threonine + NAD+ <=> 2-Amino-3-oxo-4-phosphonooxybutyrate + NADH + H+ (R05681, EC 1.1.1.262). Catalysed by 4-hydroxythreonine-4-phosphate dehydrogenase: pdxA (CFF8240_0681).
Step 5: 2-Amino-3-oxo-4-phosphonooxybutyrate => 3-Amino-2-oxopropyl phosphate. 2-Amino-3-oxo-4-phosphonooxybutyrate <=> 3-Amino-2-oxopropyl phosphate + CO2 (R07406, EC 1.1.1.262). Catalysed by 4-hydroxythreonine-4-phosphate dehydrogenase: pdxA.
Step 6: 3-Amino-2-oxopropyl phosphate => Pyridoxine phosphate. 3-Amino-2-oxopropyl phosphate + 1-Deoxy-D-xylulose 5-phosphate <=> Pyridoxine phosphate + Orthophosphate + 2 H2O (R05838, EC 2.6.99.2). Catalysed by pyridoxine 5-phosphate synthase: pdxJ (CFF8240_0680).
Step 7: Pyridoxine phosphate => Pyridoxal phosphate. Reaction R00278. No gene is listed for this step.

Further reactions:
  O-Phospho-4-hydroxy-L-threonine => 4-Hydroxy-L-threonine. O-Phospho-4-hydroxy-L-threonine + H2O <=> 4-Hydroxy-L-threonine + Orthophosphate (R05086, EC 4.2.3.1). Catalysed by threonine synthase: CFF8240_1082.
